pfal_Schizont (Chenmengpin/computational-biology): TCA Cycle
Organism: Plasmodium falciparum 3D7
11 reactions and 14 genes.

1. aconitase (half-reaction A, Citrate hydro-lyase), EC 4.2.1.3
   Citrate <-> cis-Aconitate + H2O  (cytosol)
   Genes: IRP [PF3D7_1342100]

2. aconitase (half-reaction B, Isocitrate hydro-lyase), EC 4.2.1.3
   cis-Aconitate + H2O <-> Isocitrate  (cytosol)
   Genes: IRP [PF3D7_1342100]

3. citrate synthase, reversible
   Acetyl-CoA + H2O + Oxaloacetate <-> Citrate + CoenzymeA + H+  (mitochondria)
   Genes: PF3D7_1022500 or PF3D7_0609200

4. aconitate hydratase, mitochondrial
   Citrate <-> cis-Aconitate + H2O  (mitochondria)
   Genes: IRP [PF3D7_1342100]

5. aconitase (half-reaction B, Isocitrate hydro-lyase)
   cis-Aconitate + H2O <-> Isocitrate  (mitochondria)
   Genes: IRP [PF3D7_1342100]

6. Isocitrate dehydrogenase (NADP+)
   Isocitrate + Nicotinamideadeninedinucleotidephosphate <-> 2-Oxoglutarate + CO2 + Nicotinamideadeninedinucleotidephosphate-reduced  (mitochondria)
   Genes: IDH [PF3D7_1345700]

7. 2-oxoglutarate dehydrogenase, EC 1.2.1.52, 1.2.4.2, 1.8.1.4
   2-Oxoglutarate + CoenzymeA + Nicotinamideadeninedinucleotide -> CO2 + Nicotinamideadeninedinucleotide-reduced + Succinyl-CoA  (mitochondria)
   Genes: ((KDH [PF3D7_0820700]) or (BCKDHA [PF3D7_1312600])) and (PF3D7_1320800) and ((aLipDH [PF3D7_0815900]) or (LPD1 [PF3D7_1232200]))

8. Succinate--CoA ligase (GDP-forming), EC 6.2.1.4
   CoenzymeA + GTP + Succinate <-> GDP + Phosphate + Succinyl-CoA  (mitochondria)
   Genes: (PF3D7_1437700 or SCS-beta [PF3D7_1431600]) and SCS-alpha [PF3D7_1108500]

9. Succinate--CoA ligase (ADP-forming), EC 6.2.1.5
   ATP + CoenzymeA + Succinate <-> ADP + Phosphate + Succinyl-CoA  (mitochondria)
   Genes: (PF3D7_1437700 or SCS-beta [PF3D7_1431600]) and SCS-alpha [PF3D7_1108500]

10. fumarase, mitochondrial, EC 4.2.1.2
   Fumarate + H2O <-> L-Malate  (mitochondria)
   Genes: FH [PF3D7_0927300]

11. malate dehydrogenase, EC 1.1.1.299, 1.1.1.37
   L-Malate + Nicotinamideadeninedinucleotide <-> H+ + Nicotinamideadeninedinucleotide-reduced + Oxaloacetate  (cytosol)
   Genes: MDH [PF3D7_0618500]